One subsystem of NM10 (wtscott31/megasphaera-mjr8396c-gem), a genome-scale metabolic model of an organism or community that the file does not name: 21 reactions and 5 genes.

reaction | equation | compartment | EC | gene rule | PMID
sucrose glucohydrolase | H2O + Sucrose => D-Glucose + D-Fructose | cytosol | 3.2.1.20 | APHY01000001_1_10 | -
Amylomaltase (maltotriose) | Maltose + Amylotriose <=> D-Glucose + Maltotetraose | cytosol | 2.4.1.25 | APHY01000060_1_22 | -
Amylomaltase (maltotetraose) | Maltose + Maltotetraose <=> D-Glucose + Maltopentaose | cytosol | 2.4.1.25 | APHY01000060_1_22 | -
Amylomaltase (maltopentaose) | Maltose + Maltopentaose <=> D-Glucose + Maltohexaose | cytosol | 2.4.1.25 | APHY01000060_1_22 | -
Amylomaltase (maltohexaose) | Maltose + Maltohexaose <=> D-Glucose + Maltoheptaose | cytosol | 2.4.1.25 | APHY01000060_1_22 | -
D-Ribose 1,5-phosphomutase | Ribose 1-phosphate <=> ribose-5-phosphate | cytosol | 5.4.2.2 | APHY01000028_1_5 or APHY01000035_1_13 | -
alpha-D-Hexose 1-phosphate 1,6-phosphomutase | alpha-D-Hexose 1-phosphate <=> alpha-D-Hexose 6-phosphate | cytosol | 5.4.2.2 | APHY01000028_1_5 | -
Maltodextrin glucosidase (maltotriose) | H2O + Amylotriose => Maltose + D-Glucose | cytosol | 3.2.1.20 | APHY01000001_1_10 | -
maltose glucohydrolase | H2O + Maltose => 2 D-Glucose | cytosol | 3.2.1.20 | APHY01000001_1_10 | -
1,4-alpha-D-Glucan:orthophosphate alpha-D-glucosyltransferase | Phosphate + Starch => Glucose-1-phosphate + Amylose | cytosol | 2.4.1.1 | APHY01000060_1_19 | -
alpha-D-Glucose 1-phosphate 1,6-phosphomutase | Glucose-1-phosphate <=> D-glucose-6-phosphate | cytosol | 5.4.2.2 | APHY01000028_1_5 | -
glycogen phosphorylase | Phosphate + branching glycogen <=> Glucose-1-phosphate + glycogen(n-1)branch | cytosol | 2.4.1.1 | APHY01000060_1_19 | -
alpha-D-glucose 1,6-phosphomutase | Glucose-1-phosphate <=> beta-D-Glucose 6-phosphate | cytosol | 5.4.2.2 | APHY01000028_1_5 | -
Maltodextrin glucosidase (dextrin) | 5 H2O + Dextrin => 6 D-Glucose | cytosol | 3.2.1.20 | APHY01000001_1_10 | -
maltose glucohydrolase | H2O + alpha-Maltose => 2 ALPHA-D-GLUCOSE | cytosol | 3.2.1.20 | APHY01000001_1_10 | -
maltose glucohydrolase | H2O + beta-Maltose => 2 ALPHA-D-GLUCOSE | cytosol | 3.2.1.20 | APHY01000001_1_10 | -
sucrose glucohydrolase | H2O + Sucrose => D-Fructose + beta-D-Glucose | cytosol | 3.2.1.20 | APHY01000001_1_10 | -
sucrose glucohydrolase | H2O + Sucrose => D-Fructose + ALPHA-D-GLUCOSE | cytosol | 3.2.1.20 | APHY01000001_1_10 | -
D-Ribose 1,5-phosphomutase | Ribose 1-phosphate <=> alpha-D-Ribose 5-phosphate | cytosol | 5.4.2.2 | APHY01000028_1_5 or APHY01000035_1_13 | -
R06185 | Phosphate + Dextrin => Glucose-1-phosphate + Amylose | cytosol | 2.4.1.1 | APHY01000060_1_19 | -
maltodextrin glucosidase | 3 H2O + Maltodextrin => 4 D-Glucose | cytosol | 3.2.1.20 | APHY01000001_1_10 | -

Subsystem: glycogen degradation I